Glycosphingolipid biosynthesis-lacto and neolacto series in Homo sapiens
Subsystem of RPMI_8226 (SysBioChalmers/EnzymeConstrained_humanModels), a genome-scale metabolic model of Homo sapiens. It holds 25 reactions and 16 genes.

1. Lactosylceramide 1, 3-N-Acetyl-Beta-D-Glucosaminyltransferase, EC 2.4.1.206
   LacCer pool + UDP-N-acetylglucosamine => H+ + lc3Cer + UDP  (cytosol)
   Genes: B3GNT5

2. Glucosaminylgalactosylglucosylceramide Beta-Galactosyltransferase, EC 2.4.1.86
   lc3Cer + UDP-galactose => H+ + lc4Cer + UDP  (cytosol)
   Genes: B3GALT2

3. Galactoside 2-Alpha-L-Fucosyltransferase, EC 2.4.1.69
   GDP-L-fucose + lc4Cer => GDP + H+ + IV2Fuc-Lc4Cer  (cytosol)
   Genes: FUT1 or FUT2

4. HMR_0865, EC 2.4.1.87
   lc4Cer + UDP-galactose => G00038 + UDP  (cytosol)
   Genes: GBGT1

5. HMR_0866, EC 2.4.1.69
   G00038 + GDP-L-fucose => GDP + type I B glycolipid  (cytosol)
   Genes: FUT1 or FUT2

6. 3-Galactosyl-N-Acetylglucosaminide 4-Alpha-L-Fucosyltransferase, EC 2.4.1.65
   G00040 + GDP + H+ <=> GDP-L-fucose + type I B glycolipid  (cytosol)
   Genes: FUT6

7. HMR_0883, EC 2.4.1.69
   GDP-L-fucose + paragloboside => GDP + IV2Fuc-nLc4Cer  (cytosol)
   Genes: FUT1 or FUT2

8. HMR_0893, EC 2.4.1.152, 2.4.1.65, 2.4.1.-
   GDP-L-fucose + nLc8Cer => G00084 + GDP  (cytosol)
   Genes: FUT6

9. HMR_0894, EC 2.4.1.152, 2.4.1.65, 2.4.1.-
   G00084 + GDP-L-fucose => G00085 + GDP  (cytosol)
   Genes: FUT6

10. HMR_0895, EC 2.4.1.152, 2.4.1.65, 2.4.1.-
   G00085 + GDP-L-fucose => G00086 + GDP  (cytosol)
   Genes: FUT6

11. HMR_0898, EC 2.4.1.69
   GDP-L-fucose + nLc6Cer => GDP + H+ + VI2Fuc-nLc6  (cytosol)
   Genes: FUT1 or FUT2

12. HMR_0899, EC 2.4.1.152, 2.4.1.65, 2.4.1.-
   GDP-L-fucose + VI2Fuc-nLc6 => G00081 + GDP  (cytosol)
   Genes: FUT6

13. HMR_0900, EC 2.4.1.152, 2.4.1.65, 2.4.1.-
   G00081 + GDP-L-fucose => G00082 + GDP  (cytosol)
   Genes: FUT6

14. Galactoside 2-Alpha-L-Fucosyltransferase, EC 2.4.1.69
   GDP-L-fucose + iso-nLc8Cer => GDP + monofucosyllactoisooctaosylceramide  (cytosol)
   Genes: FUT1 or FUT2

15. Galactoside 2-Alpha-L-Fucosyltransferase, EC 2.4.1.69
   GDP-L-fucose + monofucosyllactoisooctaosylceramide => G00079 + GDP  (cytosol)
   Genes: FUT1 or FUT2

16. 4-Galactosyl-N-Acetylglucosaminide 3-Alpha-L-Fucosyltransferase, EC 2.4.1.152, 2.4.1.65, 2.4.1.-
   GDP-L-fucose + nLc6Cer => GDP + H+ + III3Fuc-nLc6Cer  (cytosol)
   Genes: FUT6

17. HMR 0875, EC 2.4.1.-
   lc3Cer + UDP-galactose => H+ + paragloboside + UDP  (cytosol)
   Genes: B4GALT1 or B4GALT2 or B4GALT4 or B4GALT3

18. Neolactotetraosylceramide Alpha-2, 3-Sialyltransferase, EC 2.4.99.10
   CMP-N-acetylneuraminate + paragloboside => CMP + H+ + sialyl-3-paragloboside  (cytosol)
   Genes: ST3GAL6

19. Alpha-N-Acetylneuraminate Alpha-2, 8-Sialyltransferase, EC 2.4.99.8
   CMP-N-acetylneuraminate + sialyl-3-paragloboside => 3,8-LD1 + CMP + H+  (cytosol)
   Genes: ST8SIA1

20. N-Acetyllactosaminide Beta-1, 3-N-Acetylglucosaminyltransferase, EC 2.4.1.149, 2.4.1.-
   paragloboside + UDP-N-acetylglucosamine => H+ + nLc5Cer + UDP  (cytosol)
   Genes: B3GNT2 or B4GAT1

21. HMR 0890, EC 2.4.1.-
   nLc5Cer + UDP-galactose => H+ + nLc6Cer + UDP  (cytosol)
   Genes: B4GALT1 or B4GALT2 or B4GALT4 or B4GALT3

22. HMR_0891, EC 2.4.1.149, 2.4.1.-
   nLc6Cer + UDP-N-acetylglucosamine => H+ + nLc7Cer + UDP  (cytosol)
   Genes: B3GNT2 or B4GAT1

23. HMR_0892, EC 2.4.1.-
   nLc7Cer + UDP-galactose => H+ + nLc8Cer + UDP  (cytosol)
   Genes: B3GNT3

24. HMR 0906, EC 2.4.1.150
   nLc6Cer + UDP-N-acetylglucosamine => G00077 + H+ + UDP  (cytosol)
   Genes: GCNT2

25. HMR 0910, EC 2.4.99.10
   CMP-N-acetylneuraminate + nLc6Cer => CMP + H+ + VI3NeuAc-nLc6Cer  (cytosol)
   Genes: ST3GAL6

Genes: B3GNT5, B3GALT2, FUT1, FUT2, GBGT1, FUT6, B4GALT1, B4GALT2, B4GALT4, B4GALT3, ST3GAL6, ST8SIA1, B3GNT2, B4GAT1, B3GNT3, GCNT2